Pantothenate and CoA biosynthesis in Lactobacillus jensenii
Subsystem of 109790.33 (emmamglass/ProbioticsAndWomensHealth), a genome-scale metabolic model of Lactobacillus jensenii. It holds 8 reactions and 5 genes.
The model file names no subsystems; reactions are grouped by the subsystem or pathway that their identifiers have in BiGG, VMH, KEGG or MetaCyc, so a group may be only a fragment of its pathway.
The model names genes by KEGG entries, such as lje:BUE77_07560. These are probably homologs, not this organism's own genes.

1. ATP:pantothenate 4'-phosphotransferase (rxn02128_c), EC 2.7.1.33, 2.7.1.34
   Pantetheine + ATP ⇌ Phosphopantetheine + ADP + H+  (cytosol)
   Genes: lje:BUE77_07560

2. Pantetheine-Phosphate Adenylyltransferase (rxn32643_c), EC 2.7.7.3
   ATP + Phosphopantetheine → PPi + Dephospho-CoA  (cytosol)
   Genes: lje:BUE77_05715

3. Dephospho-Coa Kinase (rxn33067_c), EC 2.7.1.24
   ATP + Dephospho-CoA → ADP + CoA + H+  (cytosol)
   Genes: lje:BUE77_06455

4. ATP:pantothenate 4'-phosphotransferase (rxn12510_c), EC 2.7.1.33
   PAN + ATP ⇌ 4-phosphopantothenate + ADP + H+  (cytosol)
   Genes: lje:BUE77_07560

5. (R)-4'-Phosphopantothenate:L-Cysteine Ligase (rxn09177_c), EC 6.3.2.5
   4-phosphopantothenate + CTP + L-Cysteine → PPi + CMP + 2 H+ + (R)-4'-Phosphopantothenoyl-L-cysteine  (cytosol)
   Genes: lje:BUE77_04525

6. ATP:pantothenate 4'-phosphotransferase (rxn03047_c), EC 2.7.1.33
   N-Pantothenoylcysteine + ATP ⇌ (R)-4'-Phosphopantothenoyl-L-cysteine + ADP + H+  (cytosol)
   Genes: lje:BUE77_07560

7. N-[(R)-4'-Phosphopantothenoyl]-L-cysteine carboxy-lyase (rxn02341_c), EC 4.1.1.36
   (R)-4'-Phosphopantothenoyl-L-cysteine + H+ → CO2 + Phosphopantetheine  (cytosol)
   Genes: lje:BUE77_04525

8. (R)-Pantoate:NADP+ 2-oxidoreductase (rxn37906_c), EC 1.1.1.169
   Pantoate + NADP ⇌ 2-Dehydropantoate + NADPH + H+  (cytosol)
   Genes: sdz:Asd1617_00381

Genes: lje:BUE77_07560, lje:BUE77_04525, lje:BUE77_05715, lje:BUE77_06455, sdz:Asd1617_00381